One subsystem of 180_genome (pavan-kumar-s/community_modelling), a genome-scale metabolic model of an organism or community that the file does not name: 3 reactions and 2 genes.

reaction | equation | compartment | EC | gene rule | PMID
(R)-Glycerate:NAD+ oxidoreductase | H+ + Tartronate semialdehyde + NADH → NAD + Glycerate | cytosol | 1.1.1.60 | NODE_1_120656_121531 | -
ATP:(R)-glycerate 2-phosphotransferase | ATP + Glycerate → H+ + ADP + 2-Phospho-D-glycerate | cytosol | 2.7.1.31 | NODE_2_270481_269369 | -
(R)-Glycerate:NADP+ oxidoreductase | H+ + Tartronate semialdehyde + NADPH → NADP + Glycerate | cytosol | 1.1.1.60 | NODE_1_120656_121531 | -

Genes: NODE_1_120656_121531, NODE_2_270481_269369

Subsystem: D-glucarate degradation I